A KEGG organism pathway
Organism: Campylobacter concisus ATCC 33237 (Prokaryotes > Bacteria > Campylobacterota > Campylobacter)
Projected from a reference pathway through KEGG orthologs, so not all of it need apply to this organism.

Reaction sequence 1
1) Acetyl-CoA <=> Acetyl phosphate. Acetyl-CoA + Orthophosphate <=> CoA + Acetyl phosphate (R00230, EC 2.3.1.8). Catalysed by phosphate acetyltransferase: pta (CCON33237_1013).
2) Acetyl phosphate <=> Acetate. ATP + Acetate <=> ADP + Acetyl phosphate (R00315, EC 2.7.2.1). Catalysed by acetate kinase: ackA (CCON33237_1014).

The pathway described above: Taurine and hypotaurine metabolism - Campylobacter concisus ATCC 33237
KEGG pathway ccoc00430
Class: Metabolism > Metabolism of other amino acids

Modules complete in this genome
- Phosphate acetyltransferase-acetate kinase pathway, acetyl-CoA => acetate (M00579)
